16bestgem Phaeodactylum tricornutum: phospholipases
Organism: Phaeodactylum tricornutum
4 reactions and 23 genes.

1. 1-phosphatidyl-1D-myo-inositol-4,5-bisphosphate inositoltrisphosphohydrolase
   a 1-phosphatidyl-1D-myo-inositol 4,5-bisphosphate + H2O → a 1,2-diacyl-sn-glycerol + D-myo-inositol (1,4,5)-trisphosphate + H+  (cytosol)
   Genes: (PHATRDRAFT_bd1000 and PHATRDRAFT_bd1611 and PHATRDRAFT_42683) or (PHATRDRAFT_45294) or (PHATRDRAFT_17555) or (PHATRDRAFT_bd1000 and PHATRDRAFT_bd1611) or (PHATRDRAFT_42683)

2. Phospholipase D
   a phosphatidylcholine + H2O → a phosphatidate + choline + H+  (cytosol)
   Genes: (PHATRDRAFT_12588) or (PHATRDRAFT_bd174 and PHATRDRAFT_24223) or (PHATRDRAFT_12431) or (PHATRDRAFT_24223)

3. Lecithinase A
   a phosphatidylcholine + H2O → a 2-lysophosphatidylcholine + a fatty acid + H+  (cytosol)
   Genes: (PHATRDRAFT_50084 and PHATRDRAFT_14785) or (PHATRDRAFT_1971) or (PHATRDRAFT_35781) or (PHATRDRAFT_28833) or (PHATRDRAFT_46193) or (PHATRDRAFT_47870 and PHATR_44063 and PHATRDRAFT_40919) or (PHATRDRAFT_45518) or (PHATRDRAFT_54974) or (PHATRDRAFT_43678) or (PHATRDRAFT_48799 and PHATRDRAFT_45518) or (PHATRDRAFT_42917) or (PHATRDRAFT_48799)

4. Phosphatidylcholine cholinephosphohydrolase
   a phosphatidylcholine + H2O → H+ + a 1,2-diacyl-sn-glycerol + phosphocholine  (cytosol)
   Genes: PHATRDRAFT_bd1000 and PHATRDRAFT_bd1611 and PHATRDRAFT_42683